One subsystem of Product (YiannisVasilas/Project), a genome-scale metabolic model of an organism or community that the file does not name: 7 reactions and 16 genes.
The model file names no subsystems; reactions are grouped by the subsystem or pathway that their identifiers have in BiGG, VMH, KEGG or MetaCyc, so a group may be only a fragment of its pathway.

- 5-Aminopentanoate + 2-Oxoglutarate ⇌ L-Glutamate + 5-Oxopentanoate in the cytosol. 5-Aminopentanoate:2-oxoglutarate aminotransferase (EC 2.6.1.48), encoded by 79_40 or 72_53.
- L-2-Aminoadipate + 2-Oxoglutarate ⇌ 2-Oxoadipate + L-Glutamate in the cytosol. L-2-aminoadipate:2-oxoglutarate aminotransferase, no gene assigned.
- 2-Oxoadipate + CoA + NAD → CO2 + Glutaryl-CoA + NADH in the cytosol. 2-oxoglutarate dehydrogenase E1 component, encoded by 115_34 or 84_15 or 68_24.
- H2O + NAD + 5-Oxopentanoate ⇌ Glutarate + 2 H + NADH in the cytosol. glutarate-semialdehyde:NAD+ oxidoreductase (EC 1.2.1.20), encoded by 69_15 or 116_5 or 42_13 or 40_33 or 109_10 or 85_13 or 83_13 or 133_82 or 133_40 or 79_33.
- ATP + CoA + Glutarate → ADP + Glutaryl-CoA + Orthophosphate in the cytosol. Glutarate:CoA ligase (ADP-forming) (EC 6.2.1.6), no gene assigned.
- L-2-Aminoadipate 6-semialdehyde + H2O + NAD ⇌ L-2-Aminoadipate + 2 H + NADH in the cytosol. L-2-Aminoadipate-6-semialdehyde:NAD+ 6-oxidoreductase (EC 1.2.1.31), encoded by 107_40.
- L-Lysine ⇌ D-Lysine in the cytosol. lysine racemase (EC 5.1.1.5, 5.1.1.9), no gene assigned.

Genes: 115_34, 84_15, 68_24, 79_40, 72_53, 69_15, 116_5, 42_13, 40_33, 109_10, 85_13, 83_13, 133_82, 133_40, 79_33, 107_40

Subsystem: Lysine metabolism